AGORA2 Streptococcus agalactiae STIR CD 01: Terpenoid backbone biosynthesis
Organism: Streptococcus agalactiae STIR CD 01
8 reactions and 6 genes.

1. geranylgeranyltranstransferase (GGTT), EC 2.5.1.81
   2-trans,6-trans,10-trans-geranylgeranyl diphosphate(3-) + Isopentenyl diphosphate → all-trans-Pentaprenyl diphosphate + Diphosphate  (cytosol)
   Genes: SAG0120_RS0101670

2. trans-pentaprenyltranstransferase (PPTT), EC 2.5.1.90
   Isopentenyl diphosphate + all-trans-Pentaprenyl diphosphate → all-trans-Hexaprenyl diphosphate + Diphosphate  (cytosol)
   Genes: SAG0120_RS0101670

3. trans-hexaprenyltranstransferase (HEXTT), EC 2.5.1.30
   all-trans-Hexaprenyl diphosphate + Isopentenyl diphosphate → all-trans-Heptaprenyl diphosphate + Diphosphate  (cytosol)
   Genes: SAG0120_RS0101670 and unknown gene

4. all-trans-Heptaprenyltransferase (HETT), EC 2.5.1.90
   all-trans-Heptaprenyl diphosphate + Isopentenyl diphosphate → all-trans-Octaprenyl diphosphate + Diphosphate  (cytosol)

5. dimethylallyl-diphosphate:leachianone-G 2-dimethylallyltransferase (LCNGDMAT)
   Dimethylallyl diphosphate + Leachianone G ⇌ Diphosphate + Sophoraflavanone G  (cytosol)
   Genes: SAG0120_RS0100530

6. 2-C-methyl-D-erythritol 4-phosphate cytidylyltransferase (MEPCT), EC 2.7.7.60
   2-C-methyl-D-erythritol 4-phosphate + CTP + H+ → 4-(cytidine 5-diphospho)-2-C-methyl-D-erythritol + Diphosphate  (cytosol)
   Genes: SAG0120_RS0109685 or WP_001868335.1

7. 4-(cytidine 5-diphospho)-2-C-methyl-D-erythritol kinase (CDPMEK), EC 2.7.1.148
   4-(cytidine 5-diphospho)-2-C-methyl-D-erythritol + ATP → 2-phospho-4-(cytidine 5-diphospho)-2-C-methyl-D-erythritol + ADP + H+  (cytosol)
   Genes: SAG0120_RS0101910

8. S-prenyl-L-cysteine:oxygen oxidoreductase (PCYSOR)
   H2O + O2 + Prenyl-L-cysteine → L-cysteine + Hydrogen peroxide + Prenal  (cytosol)
   Genes: WP_000438899.1